One subsystem of 218496.4 (emmamglass/PATHGENN), a genome-scale metabolic model of Tropheryma whipplei TW08/27: 3 reactions and 1 gene.
The model file names no subsystems; reactions are grouped by the subsystem or pathway that their identifiers have in BiGG, VMH, KEGG or MetaCyc, so a group may be only a fragment of its pathway.
Identifiers like std:SPPN_10495 are KEGG genes, often of other species, which seem to stand in for this genome's matching genes.

1. 2-phenyl-1,3-propanediol monocarbamate:NAD+ oxidoreductase, EC 1.1.1.1
   2-Phenyl-1,3-propanediol monocarbamate + NAD <=> 3-Carbamoyl-2-phenylpropionaldehyde + NADH + H+  (cytosol)
   Genes: std:SPPN_10495

2. 4-hydroxy-5-phenyltetrahydro-1,3-oxazin-2-one:NAD+ oxidoreductase, EC 1.1.1.1
   4-Hydroxy-5-phenyltetrahydro-1,3-oxazin-2-one + NAD => 5-Phenyl-1,3-oxazinane-2,4-dione + NADH + H+  (cytosol)
   Genes: std:SPPN_10495

3. alcophosphamide:NAD+ oxidoreductase, EC 1.1.1.1
   Aldophosphamide + NADH + H+ <=> Alcophosphamide + NAD  (cytosol)
   Genes: std:SPPN_10495

Subsystem: Drug metabolism - cytochrome P450